A KEGG organism pathway
Organism: Methylacidimicrobium sp. B4
Genes are placed on KEGG's reference pathway by orthology. The organism may not use every step.
Only part of this genome's gene assignments is listed here.

Reactions:
  Itaconate <=> Itaconyl-CoA. ATP + Itaconate + CoA <=> ADP + Orthophosphate + Itaconyl-CoA (R02404, EC 6.2.1.5). Catalysed by succinyl-CoA synthetase alpha subunit: sucD (MacB4_02090).

This pathway is C5-Branched dibasic acid metabolism - Methylacidimicrobium sp. B4.
KEGG pathway mehb00660
Class: Metabolism > Carbohydrate metabolism
